# O-Antigen repeat unit biosynthesis - Azoarcus sp. KH32C
KEGG pathway aza00542
Organism: Azoarcus sp. KH32C (Prokaryotes > Bacteria > Betaproteobacteria > Azoarcus)
Derived from the reference map by orthology, which does not show that the pathway is active here.
Class: Metabolism > Glycan biosynthesis and metabolism

[Genes]
AZKH_0911: hypothetical protein [K02851; EC 2.7.8.33, 2.7.8.35]
